One subsystem of Path2Models BMID000000141964, a genome-scale metabolic model of Cyanothece sp. (strain PCC 8802): 14 reactions and 26 genes.
The model assigns no subsystems; reactions are grouped by the KEGG pathway of their KEGG reaction, so a group may be only a fragment of its pathway. Arrows are two-way because the pipeline did not curate directions.

reaction | equation | compartment | EC | gene rule | PMID
N-Methylhistamine:oxygen oxidoreductase (deaminating) (copper-containing) | H2O + N(tele)-methylhistaminium + dioxygen ⇌ NH4(+) + hydrogen peroxide + 1-methylimidazole-4-acetaldehyde | intracellular | 1.4.3.4 | Cyan8802_0846 or Cyan8802_2643 | -
1-(5-phospho-D-ribosyl)-ATP:diphosphate phospho-alpha-D-ribosyl-transferase | ATP + 5-phosphoribosyl diphosphate ⇌ diphosphate(3-) + 1-(5-phospho-D-ribosyl)-ATP | intracellular | 2.4.2.17 | Cyan8802_1384 or Cyan8802_2764 or MetaCyc_GJC3_2788_MONOMER | -
Phosphoribosyl-ATP pyrophosphohydrolase | H(+) + diphosphate(3-) + 1-(5-phosphoribosyl)-5'-AMP ⇌ 1-(5-phospho-D-ribosyl)-ATP + H2O | intracellular | 3.6.1.31 | Cyan8802_3403 or MetaCyc_GJC3_3436_MONOMER | -
5-Amino-2-oxopentanoate:2-oxoglutarate aminotransferase | 3-(imidazol-4-yl)-2-oxopropyl phosphate(2-) + L-glutamate ⇌ L-histidinol phosphate(1-) + 2-oxoglutarate | intracellular | 2.6.1.9 | Cyan8802_1499 or MetaCyc_GJC3_1508_MONOMER | -
L-Histidinol-phosphate phosphohydrolase | L-histidinol(1+) + phosphate ⇌ L-histidinol phosphate(1-) + H2O | intracellular | 3.1.3.15 | MetaCyc_GJC3_2386_MONOMER | -
D-erythro-1-(Imidazol-4-yl)glycerol 3-phosphate hydro-lyase | 3-(imidazol-4-yl)-2-oxopropyl phosphate(2-) + H2O ⇌ D-erythro-1-(imidazol-4-yl)glycerol 3-phosphate(2-) | intracellular | 4.2.1.19 | Cyan8802_0089 or MetaCyc_GJC3_89_MONOMER | -
R04558 | H(+) + D-erythro-1-(imidazol-4-yl)glycerol 3-phosphate(2-) + 5-amino-1-(5-phospho-D-ribosyl)imidazole-4-carboxamide(2-) + L-glutamate ⇌ 5-[(5-phospho-1-deoxy-D-ribulos-1-ylimino)methylamino]-1-(5-phospho-D-ribosyl)imidazole-4-carboxamide + L-glutamine zwitterion | intracellular | 2.4.2.-, 4.1.3.- | Cyan8802_0714 or Cyan8802_1529 or MetaCyc_GJC3_717_MONOMER or MetaCyc_GJC3_1538_MONOMER | -
N-(5'-Phospho-D-ribosylformimino)-5-amino-1- (5''-phospho-D-ribosyl)-4-imidazolecarboxamide ketol-isomerase | 1-(5-phospho-D-ribosyl)-5-[(5-phospho-D-ribosylamino)methylideneamino]imidazole-4-carboxamide(4-) ⇌ 5-[(5-phospho-1-deoxy-D-ribulos-1-ylimino)methylamino]-1-(5-phospho-D-ribosyl)imidazole-4-carboxamide | intracellular | 5.3.1.16 | Cyan8802_0338 or MetaCyc_GJC3_339_MONOMER | -
1-(5-phospho-D-ribosyl)-AMP 1,6-hydrolase | 1-(5-phospho-D-ribosyl)-5-[(5-phospho-D-ribosylamino)methylideneamino]imidazole-4-carboxamide(4-) ⇌ 1-(5-phosphoribosyl)-5'-AMP + H2O | intracellular | 3.5.4.19 | Cyan8802_3403 or MetaCyc_GJC3_3436_MONOMER | -
N-Formyl-L-aspartate amidohydrolase | H2O + N-formyl-L-aspartate(2-) ⇌ formate + L-aspartate(1-) | intracellular | 3.5.1.15, 3.5.1.8 | Cyan8802_0370 | -
L-histidine carboxy-lyase (histamine-forming) | H(+) + L-histidine zwitterion ⇌ CO(2) + histaminium | intracellular | 4.1.1.22, 4.1.1.28 | Cyan8802_0909 | -
Imidazole acetaldehyde:NAD+ oxidoreductase | 2 H(+) + NADH(2-) + imidazole-4-acetate ⇌ imidazole-4-acetaldehyde + H2O + NAD(+) | intracellular | 1.2.1.3 | Cyan8802_0334 or Cyan8802_1556 | -
L-histidinal:NAD+ oxidoreductase | H2O + L-histidinal + NAD(+) ⇌ 2 H(+) + NADH(2-) + L-histidine zwitterion | intracellular | 1.1.1.23 | Cyan8802_0200 or Cyan8802_3453 or MetaCyc_GJC3_201_MONOMER or MetaCyc_GJC3_3486_MONOMER | -
L-Histidinol:NAD+ oxidoreductase | H(+) + NADH(2-) + L-histidinal ⇌ L-histidinol(1+) + NAD(+) | intracellular | 1.1.1.23 | Cyan8802_0200 or Cyan8802_3453 or MetaCyc_GJC3_201_MONOMER or MetaCyc_GJC3_3486_MONOMER | -

Genes: Cyan8802_0909, Cyan8802_0334, Cyan8802_1556, Cyan8802_0846, Cyan8802_2643, Cyan8802_1384, Cyan8802_2764, MetaCyc_GJC3_2788_MONOMER, Cyan8802_0200, Cyan8802_3453, MetaCyc_GJC3_201_MONOMER, MetaCyc_GJC3_3486_MONOMER, Cyan8802_1499, MetaCyc_GJC3_1508_MONOMER, Cyan8802_0089, MetaCyc_GJC3_89_MONOMER, Cyan8802_0338, MetaCyc_GJC3_339_MONOMER, Cyan8802_3403, MetaCyc_GJC3_3436_MONOMER, Cyan8802_0714, Cyan8802_1529, MetaCyc_GJC3_717_MONOMER, MetaCyc_GJC3_1538_MONOMER, Cyan8802_0370, MetaCyc_GJC3_2386_MONOMER

Subsystem: Histidine metabolism